AGORA2 Escherichia coli H299, a genome-scale metabolic model of Escherichia coli H299: subsystems with one or two reactions

1. 2-Isopentenyl-diphosphate:ATP delta2-isopentenyltransferase
   ATP + Dimethylallyl diphosphate + H+ <=> Isopentenyladenosine-5-triphosphate + Diphosphate  (cytosol)
   Genes: WP_000764731.1 or ECOG_RS05735
2. 2-Isopentenyl-diphosphate:ADP delta2-isopentenyltransferase
   ADP + Dimethylallyl diphosphate + H+ <=> Isopnetenyladenosine-5-diphosphate + Diphosphate  (cytosol)
   Genes: ECOG_RS05735 or WP_000764731.1
Subsystem: Zeatin biosynthesis

1. (3S)-3-Hydroxyacyl-CoA:NAD+ oxidoreductase
   (Hydroxymethylphenyl)succinyl-CoA + NAD+ <=> Benzoylsuccinyl-CoA + H+ + NADH  (cytosol)
   Genes: ECOG_RS02055 or ECOG_RS09650
2. 4-Carboxymethyl-4-methylbut-2-en-1,4-olide methylmutase
   4-Methylmuconolactone <=> 3-Methylmuconolactone  (cytosol)
   Genes: WP_001295318.1
Subsystem: Toluene degradation

1. 3-Hydroxypropionyl-CoA hydro-lyase
   3-hydroxypropanoyl-CoA(4-) <=> H2O + acryloyl-CoA(4-)  (cytosol)
   Genes: (ECOG_RS09650 or ECOG_RS02055) or (WP_001069461.1 or ECOG_RS12705)
Subsystem: Carbon fixation pathways in prokaryotes

1. 2-Aminobut-2-enoate aminohydrolase (spontaneous)
   2-Aminobut-2-enoate + H2O <=> 2-Oxobutanoate + Ammonium  (cytosol)
   Genes: ECOG_RS12145
Subsystem: Glycine, serine and threonine metabolism

1. biuret amidohydrolase
   Biuret + H2O <=> Allophanate + Ammonium  (cytosol)
   Genes: WP_000114986.1 or ECOG_RS05240
2. Biuret amidohydrolase
   Biuret + H2O + H+ <=> CO2 + Ammonium + Urea  (cytosol)
   Genes: ECOG_RS05240 or WP_000114986.1
Subsystem: Atrazine degradation

1. Benzamide diffusion extracellular to periplasm
   Benzamide [extracellular space] <=> Benzamide [periplasm]
Subsystem: Transport, extracellular

1. (3S)-citryl-CoA oxaloacetate-lyase (acetyl-CoA-forming)
   (3S)-Citryl-CoA <=> Acetyl-CoA + H+ + Oxaloacetate  (cytosol)
   Genes: ECOG_RS16190 or WP_000478679.1
Subsystem: C5-branched dibasic acid metabolism

1. Cytochrome c peroxidase, EC 1.11.1.5
   2 Ferrocytochrome C + Hydrogen peroxide + 2 H+ => 2 Ferricytochrome c + 2 H2O  (cytosol)
   Genes: WP_000784837.1
2. Inorganic Diphosphatase, EC 3.6.1.1
   H2O + Diphosphate => H+ + 2 phosphate  (cytosol)
   Genes: ECOG_RS22400 or WP_000055072.1
Subsystem: Oxidative phosphorylation

1. isochorismatase, EC 3.3.2.1
   H2O + Isochorismate => 2,3-Dihydro-2,3-dihydroxybenzoate + Pyruvate  (cytosol)
   Genes: ECOG_RS18925 or (WP_001007147.1 or ECOG_RS02160 or WP_001351729.1)
2. 2,3-dihydro-2,3-dihydroxybenzoate dehydrogenase, EC 1.3.1.28
   2,3-Dihydro-2,3-dihydroxybenzoate + NAD+ <=> 2,3-Dihydroxybenzoate + H+ + NADH  (cytosol)
   Genes: ECOG_RS18920
Subsystem: Biosynthesis of siderophore group nonribosomal peptides

1. 2,3-Dimethylmalate pyruvate-lyase
   2,3-Dimethylmalate <=> Propionate + Pyruvate  (cytosol)
   Genes: WP_000639996.1
2. Methylitaconate delta2-delta3-isomerase
   Methylitaconate <=> 2,3-Dimethylmaleate  (cytosol)
   Genes: WP_000155611.1
Subsystem: Nicotine degradation

1. (Gibberellin-9),2-oxoglutarate:oxygen oxidoreductase (3beta-hydroxylating)
   2-Oxoglutarate + Gibberellin A9 + O2 <=> CO2 + Gibberellin A4 + Succinate  (cytosol)
   Genes: WP_000004069.1
2. (Gibberellin-20),2-oxoglutarate:oxygen oxidoreductase (3beta-hydroxylating)
   2-Oxoglutarate + Gibberellin 20 + O2 => CO2 + Gibberellin 1 + Succinate  (cytosol)
   Genes: WP_000004069.1
Subsystem: Diterpenoid biosynthesis

1. B-galactosidase (Lactulose)
   H2O + Lactulose => D-Fructose + D-Galactose  (cytosol)
   Genes: 656393.3.991_12.peg
Subsystem: Heparan sulfate degradation

1. glutamyl-tRNA reductase, EC 1.2.1.70
   L-Glutamyl-tRNA(Glu) + H+ + NADPH => L-Glutamate 1-semialdehyde + NADP+ + tRNA (Glu)  (cytosol)
   Genes: ECOG_RS15730 or WP_000173201.1
2. Glutamyl-tRNA synthetase, EC 6.1.1.17
   ATP + L-glutamate + tRNA (Glu) => AMP + L-Glutamyl-tRNA(Glu) + Diphosphate  (cytosol)
   Genes: ECOG_RS09430
Subsystem: tRNA Charging

1. Beta-Galactosidase, EC 3.2.1.23
   gibberellin A1(1-) + H2O => GA2 + D-Galactose  (cytosol)
   Genes: ECOG_RS20125
Subsystem: Glycosphingolipid metabolism

1. Glutathione Peroxidase, EC 1.11.1.9
   5(S)-HPETE(1-) + 2 Reduced glutathione => 5(S)-HETE + Oxidized glutathione + H2O  (cytosol)
   Genes: WP_001154187.1 or ECOG_RS13360
Subsystem: Arachidonic acid metabolism

1. Propanoyl Coenzyme A C-Acyltransferase cytosolic
   3a,7a-Dihydroxy-5b-24-oxocholestanoyl-CoA + CoA => chenodeoxycholoyl coenzyme a + Propanoyl-CoA  (cytosol)
   Genes: ECOG_RS20135 or WP_001317650.1
2. Alcohol Dehydrogenase Bile Acid Biosynthesis
   NAD+ + 5beta-cholestane-3alpha,7alpha,26-triol <=> H+ + NADH + 3alpha,7alpha-dihydroxy-5beta-cholestan-26-al  (cytosol)
   Genes: WP_071589448.1 or WP_001058802.1 or ECOG_RS14610 or ECOG_RS20205 or ECOG_RS22235 or ECOG_RS01915 or WP_001314371.1 or ECOG_RS15590 or ECOG_RS03655 or WP_000737350.1
Subsystem: Bile acid synthesis

1. [Protein]-L-serine epimerase
   Protein serine <=> [Protein]-D-serine  (cytosol)
   Genes: WP_001696387.1 or ECOG_RS01455
2. ATP:protein-L-histidine N(pi)-phosphotransferase
   ATP + Protein histidine => ADP + H+ + Protein N-pros-phosphohistidine  (cytosol)
   Genes: ECOG_RS06015 or WP_000095707.1 or ECOG_RS09870
Subsystem: Histone phosphorylation

1. cis-2-Methyl-5-isopropylhexa-2,5-dienal dehydrogenase
   cis-2-Methyl-5-isopropylhexa-2,5-dienal + H2O + NAD+ <=> cis-2-Methyl-5-isopropylhexa-2,5-dienoic acid + 2 H+ + NADH  (cytosol)
   Genes: WP_001289165.1 or WP_000799956.1 or ECOG_RS04485
2. trans-2-Methyl-5-isopropylhexa-2,5-dienal dehydrogenase
   H2O + NAD+ + trans-2-Methyl-5-isopropylhexa-2,5-dienal <=> 2 H+ + NADH + trans-2-Methyl-5-isopropylhexa-2,5-dienoic acid  (cytosol)
   Genes: ECOG_RS04485 or WP_001289165.1 or WP_000799956.1
Subsystem: Limonene and pinene degradation

1. Spore photoproduct lyase (EC 4.1.99.-)
   2-Methylnaphthalene + Fumarate => Naphthyl-2-methyl-succinic acid  (cytosol)
   Genes: WP_001076997.1
2. Acetyl-CoA:acetoacetyl-CoA transferase, alpha subunit (EC 2.8.3.8), EC 2.8.3.-
   Naphthyl-2-methyl-succinic acid + Succinyl-CoA <=> Naphthyl-2-methyl-succinyl-CoA + Succinate  (cytosol)
   Genes: (ECOG_RS10200 or ECOG_RS13440) and (ECOG_RS13440 or ECOG_RS10205)
Subsystem: Naphthalene degradation

1. Ornithine racemase
   Ornithine <=> D-ornithinium(1+)  (cytosol)
   Genes: ECOG_RS02055 or ECOG_RS09650
Subsystem: D-Arginine and D-ornithine metabolism

1. (Z)-phenylacetaldehyde-oxime hydro-lyase
   (Z)-Phenylacetaldehyde oxime <=> Benzyl cyanide + H2O  (cytosol)
   Genes: ECOG_RS15850 or ECOG_RS23645 or WP_000197840.1
Subsystem: Cyanoamino acid metabolism

1. (R)-Pantetheine Amidohydrolase, EC 3.5.1.92
   H2O + pantetheine => cysteaminium + (R)-Pantothenate  (cytosol)
   Genes: ECOG_RS13205 or WP_000368506.1
2. ATP:Pantothenate 4-Phosphotransferase, EC 2.7.1.33
   N-[(R)-pantothenoyl]-L-cysteinate + ATP <=> N-((R)-4-Phosphopantothenoyl)-L-cysteine + ADP + H+  (cytosol)
   Genes: ECOG_RS01435
Subsystem: CoA catabolism

1. RE1944, EC 2.3.1.65
   ATP + Lipoate <=> lipoyl-AMP(1-) + Diphosphate  (cytosol)
   Genes: ECOG_RS21810 or ECOG_RS21805
Subsystem: Lipoate metabolism

1. (R)-reticuline:NADP+ oxidoreductase
   1,2-Dehydroreticulinium + NADPH <=> NADP+ + (R)-Reticuline  (cytosol)
   Genes: ECOG_RS04115
2. S-Adenosyl-L-methionine:unsaturated-phospholipid methyltransferase
   S-Adenosyl-L-methionine + Phospholipid olefinic fatty acid <=> S-Adenosyl-L-homocysteine + H+ + Phospholipid methylene fatty acid  (cytosol)
   Genes: ECOG_RS02110
Subsystem: Isoquinoline alkaloid biosynthesis

1. Sedoheptulose 1,7-bisphosphate 1-phosphohydrolase
   H2O + Sedoheptulose 1,7-bisphosphate => phosphate + Sedoheptulose 7-phosphate  (cytosol)
   Genes: ECOG_RS11105
Subsystem: Carbon fixation in photosynthetic organisms